Nucleotide salvage pathway in an organism or community that the file does not name
Subsystem of Aliivibrio_sp_A31_bc75_testmultiplegenomes (TheMEMOLab/SalmonMicrobialGenomeAtlas_SMGA), a genome-scale metabolic model of an organism or community that the file does not name. It holds 4 reactions and 5 genes.

1. Adenine Phosphoribosyltransferase (ADPT), EC 2.4.2.7, 2.4.2.8
   Adenine + 5-Phospho-alpha-D-ribose 1-diphosphate -> AMP + Diphosphate  (cytosol)
   Genes: Aliivibrio_sp._A31_bc75__testmultiplegenomes.RAST.CDS.15

2. Guanine Phosphoribosyltransferase (GUAPRT), EC 2.4.2.22, 2.4.2.7, 2.4.2.8
   Guanine + 5-Phospho-alpha-D-ribose 1-diphosphate -> GMP + Diphosphate  (cytosol)
   Genes: (Aliivibrio_sp._A31_bc75__testmultiplegenomes.RAST.CDS.1480 or Aliivibrio_sp._A31_bc75__testmultiplegenomes.RAST.CDS.4231) or Aliivibrio_sp._A31_bc75__testmultiplegenomes.RAST.CDS.1133

3. Hypoxanthine Phosphoribosyltransferase (Hypoxanthine) (HXPRT), EC 2.4.2.8
   Hypoxanthine + 5-Phospho-alpha-D-ribose 1-diphosphate -> IMP + Diphosphate  (cytosol)
   Genes: Aliivibrio_sp._A31_bc75__testmultiplegenomes.RAST.CDS.1480 or Aliivibrio_sp._A31_bc75__testmultiplegenomes.RAST.CDS.4231

4. uracil phosphoribosyltransferase (UPPRT), EC 2.4.2.9
   5-Phospho-alpha-D-ribose 1-diphosphate + uracil -> Diphosphate + UMP  (cytosol)
   Genes: Aliivibrio_sp._A31_bc75__testmultiplegenomes.RAST.CDS.2520

Genes: Aliivibrio_sp._A31_bc75__testmultiplegenomes.RAST.CDS.15, Aliivibrio_sp._A31_bc75__testmultiplegenomes.RAST.CDS.1480, Aliivibrio_sp._A31_bc75__testmultiplegenomes.RAST.CDS.4231, Aliivibrio_sp._A31_bc75__testmultiplegenomes.RAST.CDS.1133, Aliivibrio_sp._A31_bc75__testmultiplegenomes.RAST.CDS.2520